Exchange and demand reactions in an organism or community that the file does not name
Subsystem of CL_bin_12_pep (JianfengLiu1/Biohydrogen_GEMs_iMeta), a genome-scale metabolic model of an organism or community that the file does not name. It holds 179 reactions.

Boundary reactions, extracellular space, leaves the system: (R)-Propane-1,2-diol; 2-3-dihydroxybenzoylserine trimer; 2 methyl butanoic acid; 2 methylpropanoic acid; 2-Phosphoglycolate; 3 methylbutanoic acid; 4-Aminobutanoate; Trans 4 Hydroxy L proline; 5-Methylcytosine; L-alanine-D-glutamate-meso-2,6-diaminoheptanedioate-D-alanine; 4-aminobenzoate-glutamate; L Arabinitol; Acetaldehyde; N-Acetyl-D-glucosamine; N-Acetyl-D-mannosamine; Beta-Alanine; Ala L asp L; Ala L glu L; Ala-L-Thr-L; D-Alanine; L-Alanine; Ala-Gln; Ala-His; Ala-Leu; L-alanylglycine; N-Acetyl-D-glucosamine(anhydrous)N-Acetylmuramic acid; Arbutin 6-phosphate; Arbutin; L-Arginine; L-Asparagine; L-Aspartate; Biotin; Benzoate; Cellobiose; Cys Gly; Choline; Choline sulfate; Citrate; Carboxymycobactin T (R=8 carbon, final carbon is carboxyl group); CO2; Coenzyme A; Coprogen; Coprogen unloaded (no Fe(III)); Cytosine; L-Cysteine; Cytidine; Deoxyadenosine; Deoxycytidine; Dextrin; Dimethyl sulfone; Deoxyribose; Enterochelin; Iron(III) chelated carboxymycobactin T (R=8 carbon, final carbon is carboxyl group); Fe(III)dicitrate; 2-3-dihydroxybenzoylserine trimer-Fe-III; Fe(III)hydroxamate; Fe(III)hydoxamate, unloaded; Iron III chelated mycobactin T; Ferrypyoverdine P putida KT2440 specific; Fe-enterobactin; Generic ferrioxamine-Fe-III; Ferroxamine minus Fe(3); Folate; D-Fructose; Glycerophosphoglycerol; D-Galactose; Galactitol; D-Glucosamine; D-Glucose; D Gluconate; D-Gluconate; L-Glutamine; L-Glutamate; Gly asn L; Gly asp L; Gly-Cys; Glycine; Gly-Gln; Gly glu L; Gly-Leu; Gly-Met; Gly-Phe; Gly pro L C7H12N2O3; Gly-Tyr; D-Glyceraldehyde; Glycine betaine; Glycerol; Glycolate; Glycine-glycine-glutamine tripeptide; Reduced glutathione; Guanine; L-Histidine; Hypoxanthine; L-Isoleucine; Myo-Inositol; Lactose; L-Leucine; Lipoate; L-Lysine; Lysine-glutamine-glycine tripeptide; Maltohexaose; Maltopentaose; D-Mannose; Mycobactin T; Methanol; Met L ala L C8H16N2O3S; D-Methionine; L-Methionine; L Methionine S oxide; D-Mannitol 1-phosphate; D-Mannitol; NMN; O2; L Ornithine; Ornithine; Phenylacetaldehyde; Phenylethyl alcohol; L-Phenylalanine; Propanoyl phosphate; L-Proline; Putrescine; Pyridoxine; Pyoverdine P putida specific; Raffinose; D-Ribose; Riboflavin C17H20N4O6; Salmochelin-S2; Salmochelin-S2-Fe-III; Salmochelin-S4; Salmochelin-S4-Fe-III; D-Sorbitol; D-Serine; L-Serine; Serine-glutamine-glycine tripeptide; Spermidine; Succinate; Sucrose; Thiamin; L-Threonine; Thymidine; Trehalose; L-Tryptophan; L-Tyrosine; Uracil; L-Valine; Xanthine; D-Xylose; Maltose; D-Galacturonate; L-Arabinose.
Boundary reactions, extracellular space, leaves the system: Coniferol; Formate; Acetate; Pyruvate; Methanamine; Oxalate; Xylan.
Boundary reactions, extracellular space, both ways: Calcium; Cadmium; Chloride; Co2+; Copper; Fe2+; Iron (Fe3+); Hydrogen peroxide; H2O; Hydrogen sulfide; H+; Potassium; Magnesium; Manganese; Sodium; Ammonium; Nitrite; Zinc.
Boundary reactions, cytosol, leaves the system: Lipoate (protein bound); Glycolaldehyde.
Boundary reactions, cytosol, both ways: Phosphate; Sulfate.